One subsystem of Pseudomonas_aeruginosa_H27930_SEED_model (liaochen1988/Source_code_for_Pseudomonas_Metabolomics_Paper), a genome-scale metabolic model of Pseudomonas aeruginosa: 4 reactions and 17 genes.
The model file names no subsystems; reactions are grouped by the subsystem or pathway that their identifiers have in BiGG, VMH, KEGG or MetaCyc, so a group may be only a fragment of its pathway.

1. ATP:glycerol 3-phosphotransferase, EC 2.7.1.30
   ATP + Glycerol ⇌ ADP + H+ + Glycerol-3-phosphate  (cytosol_0)
   Genes: fig|287.6617.peg.2028 or fig|287.6617.peg.1471 or fig|287.6617.peg.1468

2. Glycerol:NAD+ oxidoreductase, EC 1.1.1.-, 1.1.1.1, 1.1.1.21
   NAD + Glycerol ⇌ NADH + H+ + D-Glyceraldehyde  (cytosol_0)
   Genes: fig|287.6617.peg.6002 or fig|287.6617.peg.2878 or fig|287.6617.peg.3070 or fig|287.6617.peg.3206 or fig|287.6617.peg.4139 or fig|287.6617.peg.5752

3. D-Glyceraldehyde:NAD+ oxidoreductase, EC 1.2.1.3
   H2O + NAD + D-Glyceraldehyde → NADH + 2 H+ + Glycerate  (cytosol_0)
   Genes: fig|287.6617.peg.5883 or fig|287.6617.peg.3214 or fig|287.6617.peg.3064 or fig|287.6617.peg.1009 or fig|287.6617.peg.794 or fig|287.6617.peg.240 or fig|287.6617.peg.393

4. propane-1,3-diol:NAD+ 1-oxidoreductase, EC 1.1.1.202
   NAD + 1,3-Propanediol ⇌ NADH + H+ + 3-Hydroxypropanal  (cytosol_0)
   Genes: fig|287.6617.peg.2952 or fig|287.6617.peg.2952

Genes: fig|287.6617.peg.2028, fig|287.6617.peg.1471, fig|287.6617.peg.1468, fig|287.6617.peg.6002, fig|287.6617.peg.2878, fig|287.6617.peg.3070, fig|287.6617.peg.3206, fig|287.6617.peg.4139, fig|287.6617.peg.5752, fig|287.6617.peg.2952, fig|287.6617.peg.5883, fig|287.6617.peg.3214, fig|287.6617.peg.3064, fig|287.6617.peg.1009, fig|287.6617.peg.794, fig|287.6617.peg.240, fig|287.6617.peg.393

Subsystem: Glycerolipid metabolism